Phenylalanine, tyrosine and tryptophan biosynthesis in an organism or community that the file does not name
Subsystem of 1338 (emmaatlls/git_repository_emma), a genome-scale metabolic model of an organism or community that the file does not name. It holds 4 reactions and 4 genes.
The model file names no subsystems; reactions are grouped by the subsystem or pathway that their identifiers have in BiGG, VMH, KEGG or MetaCyc, so a group may be only a fragment of its pathway.

- Chorismate + Ammonium -> Anthranilate + H2O + H+ + Pyruvate in the cytosol. Anthranilate synthase 2 (EC 4.1.3.27), encoded by JHFHOD_01932 or (JHFHOD_01931 and JHFHOD_01932). KEGG R00985; MetaNetX MNXR95844.
- L-Glutamate + H+ + Prephenate <-> L-Arogenate + 2-Oxoglutarate in the cytosol. Prephenate transaminase, no gene assigned.
- L-Arogenate -> CO2 + H2O + L-Phenylalanine in the cytosol. L-Arogenate hydro-lyase (EC 4.2.1.51, 4.2.1.91), encoded by JHFHOD_01821. Rhea 12536, 12537; KEGG R00691; MetaNetX MNXR95958.
- 3-(4-Hydroxyphenyl)pyruvate + H+ <-> 4-Hydroxyphenylacetaldehyde + CO2 in the cytosol. C4HP, encoded by JHFHOD_02716.